Cardiolipin Biosynthesis CL(a-15:0/i-16:0/i-17:0/18:0) (SMP0514275)

Organism: Mus musculus
Category: Metabolite Pathway / Metabolic

Summary:
Cardiolipin (CL) is an important component of the inner mitochondrial membrane where it constitutes about 20% of the total lipid composition. It is essential for the optimal function of numerous enzymes that are involved in mitochondrial energy metabolism (Wikipedia). Cardiolipin biosynthesis occurs mainly in the mitochondria, but there also exists an alternative synthesis route for CDP-diacylglycerol that takes place in the endoplasmic reticulum. This second route may supplement this pathway. All membrane-localized enzymes are coloured dark green in the image. First, dihydroxyacetone phosphate (or glycerone phosphate) from glycolysis is used by the cytosolic enzyme glycerol-3-phosphate dehydrogenase [NAD(+)] to synthesize sn-glycerol 3-phosphate. Second, the mitochondrial outer membrane enzyme glycerol-3-phosphate acyltransferase esterifies an acyl-group to the sn-1 position of sn-glycerol 3-phosphate to form 1-acyl-sn-glycerol 3-phosphate (lysophosphatidic acid or LPA). Third, the enzyme 1-acyl-sn-glycerol-3-phosphate acyltransferase converts LPA into phosphatidic acid (PA or 1,2-diacyl-sn-glycerol 3-phosphate) by esterifying an acyl-group to the sn-2 position of the glycerol backbone. PA is then transferred to the inner mitochondrial membrane to continue cardiolipin synthesis. Fourth, magnesium-dependent phosphatidate cytidylyltransferase catalyzes the conversion of PA into CDP-diacylglycerol. Fifth, CDP-diacylglycerol--glycerol-3-phosphate 3-phosphatidyltransferase synthesizes phosphatidylglycerophosphate (PGP). Sixth, phosphatidylglycerophosphatase and protein-tyrosine phosphatase dephosphorylates PGP to form phosphatidylglycerol (PG). Last, cardiolipin synthase catalyzes the synthesis of cardiolipin by transferring a phosphatidyl group from a second CDP-diacylglycerol to PG. It requires a divalent metal cation cofactor.

Proteins:
Glycerol-3-phosphate dehydrogenase [NAD(+)], cytoplasmic (Gpd1, P13707); Glycerol-3-phosphate dehydrogenase [NAD(+)], cytoplasmic (Gpd1, Q5DTS5); 1-Acyl-sn-glycerol-3-phosphate acyltransferase epsilon (Agpat5, Q9D1E8); 1-acyl-sn-glycerol-3-phosphate acyltransferase epsilon (Agpat5, Q8CGN6); Phosphatidate cytidylyltransferase 2 (Cds2, Q99L43); Phosphatidate cytidylyltransferase 2 (Cds2, Q6NSU1); CDP-diacylglycerol--glycerol-3-phosphate 3-phosphatidyltransferase, mitochondrial (Pgs1, Q8BHF7); CDP-diacylglycerol--glycerol-3-phosphate 3-phosphatidyltransferase, mitochondrial (Pgs1, Q8R4R7); Phosphatidylglycerophosphatase and protein-tyrosine phosphatase 1 (Ptpmt1, Q66GT5); Phosphatidylglycerophosphatase and protein-tyrosine phosphatase 1 (Ptpmt1, Q9D622); Glycerol-3-phosphate acyltransferase; Cardiolipin synthase

Genes in the diagram:
Gpam, Crls1

Metabolites:
Anteisopentadecanoyl-CoA; CDP-DG(a-15:0/i-16:0); Coenzyme A; Cytidine monophosphate; Cytidine triphosphate; Dihydroxyacetone phosphate; Glycerol 3-phosphate; Hydrogen Ion; Isohexadecanoyl-CoA; NAD; NADH; PG(16:0/16:0); Phosphate; Pyrophosphate; Water

Reactions among these elements:
1. Dihydroxyacetone phosphate + NADH => Glycerol 3-phosphate + NAD; catalysed by Glycerol-3-phosphate dehydrogenase [NAD(+)], cytoplasmic (Gpd1)

References:
PMID 3027100, PMID 3755721, PMID 3015943, PMID 1721057, PMID 16682971, PMID 16141072